# Inactive pancreatic lipase-related protein 1 (gene PNLIPRP1, UniProt P54315, HMDBP00229); also called PL-RP1 (part 24 of 28)

Organism: Homo sapiens

## Associated metabolites
TG(20:4(5Z,8Z,11Z,14Z)/18:1(9Z)/O-18:0); TG(20:4(5Z,8Z,11Z,14Z)/20:1(11Z)/20:4(5Z,8Z,11Z,14Z)); TG(20:4(5Z,8Z,11Z,14Z)/20:1(11Z)/22:2(13Z,16Z)); TG(20:4(5Z,8Z,11Z,14Z)/20:1(11Z)/22:4(7Z,10Z,13Z,16Z)); TG(20:4(5Z,8Z,11Z,14Z)/20:1(11Z)/22:5(4Z,7Z,10Z,13Z,16Z)); TG(20:4(5Z,8Z,11Z,14Z)/20:1(11Z)/18:3(9Z,12Z,15Z)); TG(20:4(5Z,8Z,11Z,14Z)/20:1(11Z)/18:4(6Z,9Z,12Z,15Z)); TG(20:4(5Z,8Z,11Z,14Z)/20:1(11Z)/20:4(8Z,11Z,14Z,17Z)); TG(20:4(5Z,8Z,11Z,14Z)/20:1(11Z)/20:5(5Z,8Z,11Z,14Z,17Z)); TG(20:4(5Z,8Z,11Z,14Z)/20:1(11Z)/22:5(7Z,10Z,13Z,16Z,19Z)); TG(20:4(5Z,8Z,11Z,14Z)/20:1(11Z)/22:6(4Z,7Z,10Z,13Z,16Z,19Z)); TG(20:4(5Z,8Z,11Z,14Z)/20:1(11Z)/O-18:0); TG(20:4(5Z,8Z,11Z,14Z)/20:3(5Z,8Z,11Z)/20:4(5Z,8Z,11Z,14Z)); TG(20:4(5Z,8Z,11Z,14Z)/20:3(5Z,8Z,11Z)/22:2(13Z,16Z)); TG(20:4(5Z,8Z,11Z,14Z)/20:3(5Z,8Z,11Z)/22:4(7Z,10Z,13Z,16Z)); TG(20:4(5Z,8Z,11Z,14Z)/20:3(5Z,8Z,11Z)/22:5(4Z,7Z,10Z,13Z,16Z)); TG(20:4(5Z,8Z,11Z,14Z)/20:3(5Z,8Z,11Z)/18:3(9Z,12Z,15Z)); TG(20:4(5Z,8Z,11Z,14Z)/20:3(5Z,8Z,11Z)/18:4(6Z,9Z,12Z,15Z)); TG(20:4(5Z,8Z,11Z,14Z)/20:3(5Z,8Z,11Z)/20:4(8Z,11Z,14Z,17Z)); TG(20:4(5Z,8Z,11Z,14Z)/20:3(5Z,8Z,11Z)/20:5(5Z,8Z,11Z,14Z,17Z)); TG(20:4(5Z,8Z,11Z,14Z)/20:3(5Z,8Z,11Z)/22:5(7Z,10Z,13Z,16Z,19Z)); TG(20:4(5Z,8Z,11Z,14Z)/20:3(5Z,8Z,11Z)/22:6(4Z,7Z,10Z,13Z,16Z,19Z)); TG(20:4(5Z,8Z,11Z,14Z)/20:3(5Z,8Z,11Z)/O-18:0); TG(20:4(5Z,8Z,11Z,14Z)/22:1(13Z)/20:4(5Z,8Z,11Z,14Z)); TG(20:4(5Z,8Z,11Z,14Z)/22:1(13Z)/22:2(13Z,16Z)); TG(20:4(5Z,8Z,11Z,14Z)/22:1(13Z)/22:4(7Z,10Z,13Z,16Z)); TG(20:4(5Z,8Z,11Z,14Z)/22:1(13Z)/22:5(4Z,7Z,10Z,13Z,16Z)); TG(20:4(5Z,8Z,11Z,14Z)/22:1(13Z)/18:3(9Z,12Z,15Z)); TG(20:4(5Z,8Z,11Z,14Z)/22:1(13Z)/18:4(6Z,9Z,12Z,15Z)); TG(20:4(5Z,8Z,11Z,14Z)/22:1(13Z)/20:4(8Z,11Z,14Z,17Z)); TG(20:4(5Z,8Z,11Z,14Z)/22:1(13Z)/20:5(5Z,8Z,11Z,14Z,17Z)); TG(20:4(5Z,8Z,11Z,14Z)/22:1(13Z)/22:5(7Z,10Z,13Z,16Z,19Z)); TG(20:4(5Z,8Z,11Z,14Z)/22:1(13Z)/22:6(4Z,7Z,10Z,13Z,16Z,19Z)); TG(20:4(5Z,8Z,11Z,14Z)/22:1(13Z)/O-18:0); TG(20:4(5Z,8Z,11Z,14Z)/24:1(15Z)/20:4(5Z,8Z,11Z,14Z)); TG(20:4(5Z,8Z,11Z,14Z)/24:1(15Z)/22:2(13Z,16Z)); TG(20:4(5Z,8Z,11Z,14Z)/24:1(15Z)/22:4(7Z,10Z,13Z,16Z)); TG(20:4(5Z,8Z,11Z,14Z)/24:1(15Z)/22:5(4Z,7Z,10Z,13Z,16Z)); TG(20:4(5Z,8Z,11Z,14Z)/24:1(15Z)/18:3(9Z,12Z,15Z)); TG(20:4(5Z,8Z,11Z,14Z)/24:1(15Z)/18:4(6Z,9Z,12Z,15Z)); TG(20:4(5Z,8Z,11Z,14Z)/24:1(15Z)/20:4(8Z,11Z,14Z,17Z)); TG(20:4(5Z,8Z,11Z,14Z)/24:1(15Z)/20:5(5Z,8Z,11Z,14Z,17Z)); TG(20:4(5Z,8Z,11Z,14Z)/24:1(15Z)/22:5(7Z,10Z,13Z,16Z,19Z)); TG(20:4(5Z,8Z,11Z,14Z)/24:1(15Z)/22:6(4Z,7Z,10Z,13Z,16Z,19Z)); TG(20:4(5Z,8Z,11Z,14Z)/24:1(15Z)/O-18:0); TG(20:4(5Z,8Z,11Z,14Z)/18:2(9Z,12Z)/20:4(5Z,8Z,11Z,14Z)); TG(20:4(5Z,8Z,11Z,14Z)/18:2(9Z,12Z)/22:2(13Z,16Z)); TG(20:4(5Z,8Z,11Z,14Z)/18:2(9Z,12Z)/22:4(7Z,10Z,13Z,16Z)); TG(20:4(5Z,8Z,11Z,14Z)/18:2(9Z,12Z)/22:5(4Z,7Z,10Z,13Z,16Z)); TG(20:4(5Z,8Z,11Z,14Z)/18:2(9Z,12Z)/18:4(6Z,9Z,12Z,15Z)); TG(20:4(5Z,8Z,11Z,14Z)/18:2(9Z,12Z)/20:4(8Z,11Z,14Z,17Z)); TG(20:4(5Z,8Z,11Z,14Z)/18:2(9Z,12Z)/O-18:0); TG(20:4(5Z,8Z,11Z,14Z)/18:3(6Z,9Z,12Z)/20:4(5Z,8Z,11Z,14Z)); TG(20:4(5Z,8Z,11Z,14Z)/18:3(6Z,9Z,12Z)/22:2(13Z,16Z)); TG(20:4(5Z,8Z,11Z,14Z)/18:3(6Z,9Z,12Z)/22:4(7Z,10Z,13Z,16Z)); TG(20:4(5Z,8Z,11Z,14Z)/18:3(6Z,9Z,12Z)/22:5(4Z,7Z,10Z,13Z,16Z)); TG(20:4(5Z,8Z,11Z,14Z)/18:3(6Z,9Z,12Z)/18:3(9Z,12Z,15Z)); TG(20:4(5Z,8Z,11Z,14Z)/18:3(6Z,9Z,12Z)/18:4(6Z,9Z,12Z,15Z)); TG(20:4(5Z,8Z,11Z,14Z)/18:3(6Z,9Z,12Z)/20:4(8Z,11Z,14Z,17Z)); TG(20:4(5Z,8Z,11Z,14Z)/18:3(6Z,9Z,12Z)/20:5(5Z,8Z,11Z,14Z,17Z)); TG(20:4(5Z,8Z,11Z,14Z)/18:3(6Z,9Z,12Z)/22:5(7Z,10Z,13Z,16Z,19Z)); TG(20:4(5Z,8Z,11Z,14Z)/18:3(6Z,9Z,12Z)/22:6(4Z,7Z,10Z,13Z,16Z,19Z)); TG(20:4(5Z,8Z,11Z,14Z)/18:3(6Z,9Z,12Z)/O-18:0); TG(20:4(5Z,8Z,11Z,14Z)/20:2n6/20:4(5Z,8Z,11Z,14Z)); TG(20:4(5Z,8Z,11Z,14Z)/20:2n6/22:2(13Z,16Z)); TG(20:4(5Z,8Z,11Z,14Z)/20:2n6/22:4(7Z,10Z,13Z,16Z)); TG(20:4(5Z,8Z,11Z,14Z)/20:2n6/22:5(4Z,7Z,10Z,13Z,16Z)); TG(20:4(5Z,8Z,11Z,14Z)/20:2n6/18:3(9Z,12Z,15Z)); TG(20:4(5Z,8Z,11Z,14Z)/20:2n6/18:4(6Z,9Z,12Z,15Z)); TG(20:4(5Z,8Z,11Z,14Z)/20:2n6/20:4(8Z,11Z,14Z,17Z)); TG(20:4(5Z,8Z,11Z,14Z)/20:2n6/20:5(5Z,8Z,11Z,14Z,17Z)); TG(20:4(5Z,8Z,11Z,14Z)/20:2n6/22:5(7Z,10Z,13Z,16Z,19Z)); TG(20:4(5Z,8Z,11Z,14Z)/20:2n6/22:6(4Z,7Z,10Z,13Z,16Z,19Z)); TG(20:4(5Z,8Z,11Z,14Z)/20:2n6/O-18:0); TG(20:4(5Z,8Z,11Z,14Z)/20:3n6/20:4(5Z,8Z,11Z,14Z)); TG(20:4(5Z,8Z,11Z,14Z)/20:3n6/22:2(13Z,16Z)); TG(20:4(5Z,8Z,11Z,14Z)/20:3n6/22:4(7Z,10Z,13Z,16Z)); TG(20:4(5Z,8Z,11Z,14Z)/20:3n6/22:5(4Z,7Z,10Z,13Z,16Z)); TG(20:4(5Z,8Z,11Z,14Z)/20:3n6/18:3(9Z,12Z,15Z)); TG(20:4(5Z,8Z,11Z,14Z)/20:3n6/18:4(6Z,9Z,12Z,15Z)); TG(20:4(5Z,8Z,11Z,14Z)/20:3n6/20:4(8Z,11Z,14Z,17Z)); TG(20:4(5Z,8Z,11Z,14Z)/20:3n6/20:5(5Z,8Z,11Z,14Z,17Z)); TG(20:4(5Z,8Z,11Z,14Z)/20:3n6/22:5(7Z,10Z,13Z,16Z,19Z)); TG(20:4(5Z,8Z,11Z,14Z)/20:3n6/22:6(4Z,7Z,10Z,13Z,16Z,19Z)); TG(20:4(5Z,8Z,11Z,14Z)/20:3n6/O-18:0); TG(20:4(5Z,8Z,11Z,14Z)/20:4(5Z,8Z,11Z,14Z)/22:2(13Z,16Z)); TG(20:4(5Z,8Z,11Z,14Z)/20:4(5Z,8Z,11Z,14Z)/22:4(7Z,10Z,13Z,16Z)); TG(20:4(5Z,8Z,11Z,14Z)/20:4(5Z,8Z,11Z,14Z)/22:5(4Z,7Z,10Z,13Z,16Z)); TG(20:4(5Z,8Z,11Z,14Z)/20:4(5Z,8Z,11Z,14Z)/18:4(6Z,9Z,12Z,15Z)); TG(20:4(5Z,8Z,11Z,14Z)/20:4(5Z,8Z,11Z,14Z)/20:4(8Z,11Z,14Z,17Z)); TG(20:4(5Z,8Z,11Z,14Z)/20:4(5Z,8Z,11Z,14Z)/20:5(5Z,8Z,11Z,14Z,17Z)); TG(20:4(5Z,8Z,11Z,14Z)/20:4(5Z,8Z,11Z,14Z)/22:5(7Z,10Z,13Z,16Z,19Z)); TG(20:4(5Z,8Z,11Z,14Z)/20:4(5Z,8Z,11Z,14Z)/O-18:0); TG(20:4(5Z,8Z,11Z,14Z)/22:2(13Z,16Z)/20:4(5Z,8Z,11Z,14Z)); TG(20:4(5Z,8Z,11Z,14Z)/22:2(13Z,16Z)/22:2(13Z,16Z)); TG(20:4(5Z,8Z,11Z,14Z)/22:2(13Z,16Z)/22:4(7Z,10Z,13Z,16Z)); TG(20:4(5Z,8Z,11Z,14Z)/22:2(13Z,16Z)/22:5(4Z,7Z,10Z,13Z,16Z)); TG(20:4(5Z,8Z,11Z,14Z)/22:2(13Z,16Z)/18:3(9Z,12Z,15Z)); TG(20:4(5Z,8Z,11Z,14Z)/22:2(13Z,16Z)/18:4(6Z,9Z,12Z,15Z)); TG(20:4(5Z,8Z,11Z,14Z)/22:2(13Z,16Z)/20:4(8Z,11Z,14Z,17Z)); TG(20:4(5Z,8Z,11Z,14Z)/22:2(13Z,16Z)/20:5(5Z,8Z,11Z,14Z,17Z)); TG(20:4(5Z,8Z,11Z,14Z)/22:2(13Z,16Z)/22:5(7Z,10Z,13Z,16Z,19Z)); TG(20:4(5Z,8Z,11Z,14Z)/22:2(13Z,16Z)/22:6(4Z,7Z,10Z,13Z,16Z,19Z)); TG(20:4(5Z,8Z,11Z,14Z)/22:2(13Z,16Z)/O-18:0); TG(20:4(5Z,8Z,11Z,14Z)/22:4(7Z,10Z,13Z,16Z)/20:4(5Z,8Z,11Z,14Z)); TG(20:4(5Z,8Z,11Z,14Z)/22:4(7Z,10Z,13Z,16Z)/22:2(13Z,16Z)); TG(20:4(5Z,8Z,11Z,14Z)/22:4(7Z,10Z,13Z,16Z)/22:4(7Z,10Z,13Z,16Z)); TG(20:4(5Z,8Z,11Z,14Z)/22:4(7Z,10Z,13Z,16Z)/22:5(4Z,7Z,10Z,13Z,16Z)); TG(20:4(5Z,8Z,11Z,14Z)/22:4(7Z,10Z,13Z,16Z)/18:3(9Z,12Z,15Z)); TG(20:4(5Z,8Z,11Z,14Z)/22:4(7Z,10Z,13Z,16Z)/18:4(6Z,9Z,12Z,15Z)); TG(20:4(5Z,8Z,11Z,14Z)/22:4(7Z,10Z,13Z,16Z)/20:4(8Z,11Z,14Z,17Z)); TG(20:4(5Z,8Z,11Z,14Z)/22:4(7Z,10Z,13Z,16Z)/20:5(5Z,8Z,11Z,14Z,17Z)); TG(20:4(5Z,8Z,11Z,14Z)/22:4(7Z,10Z,13Z,16Z)/22:5(7Z,10Z,13Z,16Z,19Z)); TG(20:4(5Z,8Z,11Z,14Z)/22:4(7Z,10Z,13Z,16Z)/22:6(4Z,7Z,10Z,13Z,16Z,19Z)); TG(20:4(5Z,8Z,11Z,14Z)/22:4(7Z,10Z,13Z,16Z)/O-18:0); TG(20:4(5Z,8Z,11Z,14Z)/22:5(4Z,7Z,10Z,13Z,16Z)/20:4(5Z,8Z,11Z,14Z)); TG(20:4(5Z,8Z,11Z,14Z)/22:5(4Z,7Z,10Z,13Z,16Z)/22:2(13Z,16Z)); TG(20:4(5Z,8Z,11Z,14Z)/22:5(4Z,7Z,10Z,13Z,16Z)/22:4(7Z,10Z,13Z,16Z)); TG(20:4(5Z,8Z,11Z,14Z)/22:5(4Z,7Z,10Z,13Z,16Z)/22:5(4Z,7Z,10Z,13Z,16Z)); TG(20:4(5Z,8Z,11Z,14Z)/22:5(4Z,7Z,10Z,13Z,16Z)/18:3(9Z,12Z,15Z)); TG(20:4(5Z,8Z,11Z,14Z)/22:5(4Z,7Z,10Z,13Z,16Z)/18:4(6Z,9Z,12Z,15Z)); TG(20:4(5Z,8Z,11Z,14Z)/22:5(4Z,7Z,10Z,13Z,16Z)/20:4(8Z,11Z,14Z,17Z)); TG(20:4(5Z,8Z,11Z,14Z)/22:5(4Z,7Z,10Z,13Z,16Z)/20:5(5Z,8Z,11Z,14Z,17Z)); TG(20:4(5Z,8Z,11Z,14Z)/22:5(4Z,7Z,10Z,13Z,16Z)/22:5(7Z,10Z,13Z,16Z,19Z)); TG(20:4(5Z,8Z,11Z,14Z)/22:5(4Z,7Z,10Z,13Z,16Z)/22:6(4Z,7Z,10Z,13Z,16Z,19Z)); TG(20:4(5Z,8Z,11Z,14Z)/22:5(4Z,7Z,10Z,13Z,16Z)/O-18:0); TG(20:4(5Z,8Z,11Z,14Z)/18:3(9Z,12Z,15Z)/20:4(5Z,8Z,11Z,14Z)); TG(20:4(5Z,8Z,11Z,14Z)/18:3(9Z,12Z,15Z)/22:2(13Z,16Z)); TG(20:4(5Z,8Z,11Z,14Z)/18:3(9Z,12Z,15Z)/22:4(7Z,10Z,13Z,16Z)); TG(20:4(5Z,8Z,11Z,14Z)/18:3(9Z,12Z,15Z)/22:5(4Z,7Z,10Z,13Z,16Z)); TG(20:4(5Z,8Z,11Z,14Z)/18:3(9Z,12Z,15Z)/18:3(9Z,12Z,15Z)); TG(20:4(5Z,8Z,11Z,14Z)/18:3(9Z,12Z,15Z)/18:4(6Z,9Z,12Z,15Z)); TG(20:4(5Z,8Z,11Z,14Z)/18:3(9Z,12Z,15Z)/20:4(8Z,11Z,14Z,17Z)); TG(20:4(5Z,8Z,11Z,14Z)/18:3(9Z,12Z,15Z)/20:5(5Z,8Z,11Z,14Z,17Z)); TG(20:4(5Z,8Z,11Z,14Z)/18:3(9Z,12Z,15Z)/22:5(7Z,10Z,13Z,16Z,19Z)); TG(20:4(5Z,8Z,11Z,14Z)/18:3(9Z,12Z,15Z)/22:6(4Z,7Z,10Z,13Z,16Z,19Z)); TG(20:4(5Z,8Z,11Z,14Z)/18:3(9Z,12Z,15Z)/O-18:0); TG(20:4(5Z,8Z,11Z,14Z)/18:4(6Z,9Z,12Z,15Z)/20:4(5Z,8Z,11Z,14Z)); TG(20:4(5Z,8Z,11Z,14Z)/18:4(6Z,9Z,12Z,15Z)/22:2(13Z,16Z)); TG(20:4(5Z,8Z,11Z,14Z)/18:4(6Z,9Z,12Z,15Z)/22:4(7Z,10Z,13Z,16Z)); TG(20:4(5Z,8Z,11Z,14Z)/18:4(6Z,9Z,12Z,15Z)/22:5(4Z,7Z,10Z,13Z,16Z)); TG(20:4(5Z,8Z,11Z,14Z)/18:4(6Z,9Z,12Z,15Z)/18:3(9Z,12Z,15Z)); TG(20:4(5Z,8Z,11Z,14Z)/18:4(6Z,9Z,12Z,15Z)/18:4(6Z,9Z,12Z,15Z)); TG(20:4(5Z,8Z,11Z,14Z)/18:4(6Z,9Z,12Z,15Z)/20:4(8Z,11Z,14Z,17Z)); TG(20:4(5Z,8Z,11Z,14Z)/18:4(6Z,9Z,12Z,15Z)/20:5(5Z,8Z,11Z,14Z,17Z)); TG(20:4(5Z,8Z,11Z,14Z)/18:4(6Z,9Z,12Z,15Z)/22:5(7Z,10Z,13Z,16Z,19Z)); TG(20:4(5Z,8Z,11Z,14Z)/18:4(6Z,9Z,12Z,15Z)/22:6(4Z,7Z,10Z,13Z,16Z,19Z)); TG(20:4(5Z,8Z,11Z,14Z)/18:4(6Z,9Z,12Z,15Z)/O-18:0); TG(20:4(5Z,8Z,11Z,14Z)/20:4(8Z,11Z,14Z,17Z)/20:4(5Z,8Z,11Z,14Z)); TG(20:4(5Z,8Z,11Z,14Z)/20:4(8Z,11Z,14Z,17Z)/22:2(13Z,16Z)); TG(20:4(5Z,8Z,11Z,14Z)/20:4(8Z,11Z,14Z,17Z)/22:4(7Z,10Z,13Z,16Z)); TG(20:4(5Z,8Z,11Z,14Z)/20:4(8Z,11Z,14Z,17Z)/22:5(4Z,7Z,10Z,13Z,16Z)); TG(20:4(5Z,8Z,11Z,14Z)/20:4(8Z,11Z,14Z,17Z)/18:3(9Z,12Z,15Z)); TG(20:4(5Z,8Z,11Z,14Z)/20:4(8Z,11Z,14Z,17Z)/18:4(6Z,9Z,12Z,15Z)); TG(20:4(5Z,8Z,11Z,14Z)/20:4(8Z,11Z,14Z,17Z)/20:4(8Z,11Z,14Z,17Z)); TG(20:4(5Z,8Z,11Z,14Z)/20:4(8Z,11Z,14Z,17Z)/20:5(5Z,8Z,11Z,14Z,17Z)); TG(20:4(5Z,8Z,11Z,14Z)/20:4(8Z,11Z,14Z,17Z)/22:5(7Z,10Z,13Z,16Z,19Z)); TG(20:4(5Z,8Z,11Z,14Z)/20:4(8Z,11Z,14Z,17Z)/22:6(4Z,7Z,10Z,13Z,16Z,19Z)); TG(20:4(5Z,8Z,11Z,14Z)/20:4(8Z,11Z,14Z,17Z)/O-18:0); TG(20:4(5Z,8Z,11Z,14Z)/20:5(5Z,8Z,11Z,14Z,17Z)/20:4(5Z,8Z,11Z,14Z)); TG(20:4(5Z,8Z,11Z,14Z)/20:5(5Z,8Z,11Z,14Z,17Z)/22:2(13Z,16Z)); TG(20:4(5Z,8Z,11Z,14Z)/20:5(5Z,8Z,11Z,14Z,17Z)/22:4(7Z,10Z,13Z,16Z)); TG(20:4(5Z,8Z,11Z,14Z)/20:5(5Z,8Z,11Z,14Z,17Z)/22:5(4Z,7Z,10Z,13Z,16Z)); TG(20:4(5Z,8Z,11Z,14Z)/20:5(5Z,8Z,11Z,14Z,17Z)/18:3(9Z,12Z,15Z)); TG(20:4(5Z,8Z,11Z,14Z)/20:5(5Z,8Z,11Z,14Z,17Z)/18:4(6Z,9Z,12Z,15Z)); TG(20:4(5Z,8Z,11Z,14Z)/20:5(5Z,8Z,11Z,14Z,17Z)/20:4(8Z,11Z,14Z,17Z)); TG(20:4(5Z,8Z,11Z,14Z)/20:5(5Z,8Z,11Z,14Z,17Z)/20:5(5Z,8Z,11Z,14Z,17Z)); TG(20:4(5Z,8Z,11Z,14Z)/20:5(5Z,8Z,11Z,14Z,17Z)/22:5(7Z,10Z,13Z,16Z,19Z)); TG(20:4(5Z,8Z,11Z,14Z)/20:5(5Z,8Z,11Z,14Z,17Z)/22:6(4Z,7Z,10Z,13Z,16Z,19Z)); TG(20:4(5Z,8Z,11Z,14Z)/20:5(5Z,8Z,11Z,14Z,17Z)/O-18:0); TG(20:4(5Z,8Z,11Z,14Z)/22:5(7Z,10Z,13Z,16Z,19Z)/20:4(5Z,8Z,11Z,14Z)); TG(20:4(5Z,8Z,11Z,14Z)/22:5(7Z,10Z,13Z,16Z,19Z)/22:2(13Z,16Z)); TG(20:4(5Z,8Z,11Z,14Z)/22:5(7Z,10Z,13Z,16Z,19Z)/22:4(7Z,10Z,13Z,16Z)); TG(20:4(5Z,8Z,11Z,14Z)/22:5(7Z,10Z,13Z,16Z,19Z)/22:5(4Z,7Z,10Z,13Z,16Z)); TG(20:4(5Z,8Z,11Z,14Z)/22:5(7Z,10Z,13Z,16Z,19Z)/18:3(9Z,12Z,15Z)); TG(20:4(5Z,8Z,11Z,14Z)/22:5(7Z,10Z,13Z,16Z,19Z)/18:4(6Z,9Z,12Z,15Z)); TG(20:4(5Z,8Z,11Z,14Z)/22:5(7Z,10Z,13Z,16Z,19Z)/20:4(8Z,11Z,14Z,17Z)); TG(20:4(5Z,8Z,11Z,14Z)/22:5(7Z,10Z,13Z,16Z,19Z)/20:5(5Z,8Z,11Z,14Z,17Z)); TG(20:4(5Z,8Z,11Z,14Z)/22:5(7Z,10Z,13Z,16Z,19Z)/22:5(7Z,10Z,13Z,16Z,19Z)); TG(20:4(5Z,8Z,11Z,14Z)/22:5(7Z,10Z,13Z,16Z,19Z)/22:6(4Z,7Z,10Z,13Z,16Z,19Z)); TG(20:4(5Z,8Z,11Z,14Z)/22:5(7Z,10Z,13Z,16Z,19Z)/O-18:0); TG(20:4(5Z,8Z,11Z,14Z)/22:6(4Z,7Z,10Z,13Z,16Z,19Z)/20:4(5Z,8Z,11Z,14Z)); TG(20:4(5Z,8Z,11Z,14Z)/22:6(4Z,7Z,10Z,13Z,16Z,19Z)/22:2(13Z,16Z)); TG(20:4(5Z,8Z,11Z,14Z)/22:6(4Z,7Z,10Z,13Z,16Z,19Z)/22:4(7Z,10Z,13Z,16Z)); TG(20:4(5Z,8Z,11Z,14Z)/22:6(4Z,7Z,10Z,13Z,16Z,19Z)/22:5(4Z,7Z,10Z,13Z,16Z)); TG(20:4(5Z,8Z,11Z,14Z)/22:6(4Z,7Z,10Z,13Z,16Z,19Z)/18:3(9Z,12Z,15Z)); TG(20:4(5Z,8Z,11Z,14Z)/22:6(4Z,7Z,10Z,13Z,16Z,19Z)/18:4(6Z,9Z,12Z,15Z)); TG(20:4(5Z,8Z,11Z,14Z)/22:6(4Z,7Z,10Z,13Z,16Z,19Z)/20:4(8Z,11Z,14Z,17Z)); TG(20:4(5Z,8Z,11Z,14Z)/22:6(4Z,7Z,10Z,13Z,16Z,19Z)/20:5(5Z,8Z,11Z,14Z,17Z)); TG(20:4(5Z,8Z,11Z,14Z)/22:6(4Z,7Z,10Z,13Z,16Z,19Z)/22:5(7Z,10Z,13Z,16Z,19Z)); TG(20:4(5Z,8Z,11Z,14Z)/22:6(4Z,7Z,10Z,13Z,16Z,19Z)/22:6(4Z,7Z,10Z,13Z,16Z,19Z)); TG(20:4(5Z,8Z,11Z,14Z)/22:6(4Z,7Z,10Z,13Z,16Z,19Z)/O-18:0); TG(20:4(5Z,8Z,11Z,14Z)/O-18:0/20:4(5Z,8Z,11Z,14Z)); TG(20:4(5Z,8Z,11Z,14Z)/O-18:0/22:2(13Z,16Z)); TG(20:4(5Z,8Z,11Z,14Z)/O-18:0/22:4(7Z,10Z,13Z,16Z)); TG(20:4(5Z,8Z,11Z,14Z)/O-18:0/22:5(4Z,7Z,10Z,13Z,16Z)); TG(20:4(5Z,8Z,11Z,14Z)/O-18:0/18:3(9Z,12Z,15Z)); TG(20:4(5Z,8Z,11Z,14Z)/O-18:0/18:4(6Z,9Z,12Z,15Z)); TG(20:4(5Z,8Z,11Z,14Z)/O-18:0/20:4(8Z,11Z,14Z,17Z)); TG(20:4(5Z,8Z,11Z,14Z)/O-18:0/20:5(5Z,8Z,11Z,14Z,17Z)); TG(20:4(5Z,8Z,11Z,14Z)/O-18:0/22:5(7Z,10Z,13Z,16Z,19Z)); TG(20:4(5Z,8Z,11Z,14Z)/O-18:0/22:6(4Z,7Z,10Z,13Z,16Z,19Z)); TG(22:2(13Z,16Z)/14:0/22:2(13Z,16Z)); TG(22:2(13Z,16Z)/14:0/22:4(7Z,10Z,13Z,16Z)); TG(22:2(13Z,16Z)/14:0/22:5(4Z,7Z,10Z,13Z,16Z)); TG(22:2(13Z,16Z)/14:0/18:3(9Z,12Z,15Z)); TG(22:2(13Z,16Z)/14:0/18:4(6Z,9Z,12Z,15Z)); TG(22:2(13Z,16Z)/14:0/20:4(8Z,11Z,14Z,17Z)); TG(22:2(13Z,16Z)/14:0/20:5(5Z,8Z,11Z,14Z,17Z)); TG(22:2(13Z,16Z)/14:0/22:5(7Z,10Z,13Z,16Z,19Z)); TG(22:2(13Z,16Z)/14:0/22:6(4Z,7Z,10Z,13Z,16Z,19Z)); TG(22:2(13Z,16Z)/14:0/O-18:0); TG(22:2(13Z,16Z)/15:0/22:2(13Z,16Z)); TG(22:2(13Z,16Z)/15:0/22:4(7Z,10Z,13Z,16Z)); TG(22:2(13Z,16Z)/15:0/22:5(4Z,7Z,10Z,13Z,16Z)); TG(22:2(13Z,16Z)/15:0/18:3(9Z,12Z,15Z)); TG(22:2(13Z,16Z)/15:0/18:4(6Z,9Z,12Z,15Z)); TG(22:2(13Z,16Z)/15:0/20:4(8Z,11Z,14Z,17Z)); TG(22:2(13Z,16Z)/15:0/20:5(5Z,8Z,11Z,14Z,17Z)); TG(22:2(13Z,16Z)/15:0/22:5(7Z,10Z,13Z,16Z,19Z)); TG(22:2(13Z,16Z)/15:0/22:6(4Z,7Z,10Z,13Z,16Z,19Z)); TG(22:2(13Z,16Z)/15:0/O-18:0); TG(22:2(13Z,16Z)/16:0/22:2(13Z,16Z)); TG(22:2(13Z,16Z)/16:0/22:4(7Z,10Z,13Z,16Z)); TG(22:2(13Z,16Z)/16:0/22:5(4Z,7Z,10Z,13Z,16Z)); TG(22:2(13Z,16Z)/16:0/18:3(9Z,12Z,15Z)); TG(22:2(13Z,16Z)/16:0/18:4(6Z,9Z,12Z,15Z)); TG(22:2(13Z,16Z)/16:0/20:4(8Z,11Z,14Z,17Z)); TG(22:2(13Z,16Z)/16:0/20:5(5Z,8Z,11Z,14Z,17Z)); TG(22:2(13Z,16Z)/16:0/22:5(7Z,10Z,13Z,16Z,19Z)); TG(22:2(13Z,16Z)/16:0/22:6(4Z,7Z,10Z,13Z,16Z,19Z)); TG(22:2(13Z,16Z)/16:0/O-18:0); TG(22:2(13Z,16Z)/18:0/22:2(13Z,16Z)); TG(22:2(13Z,16Z)/18:0/22:4(7Z,10Z,13Z,16Z)); TG(22:2(13Z,16Z)/18:0/22:5(4Z,7Z,10Z,13Z,16Z)); TG(22:2(13Z,16Z)/18:0/18:3(9Z,12Z,15Z)); TG(22:2(13Z,16Z)/18:0/18:4(6Z,9Z,12Z,15Z)); TG(22:2(13Z,16Z)/18:0/20:4(8Z,11Z,14Z,17Z)); TG(22:2(13Z,16Z)/18:0/20:5(5Z,8Z,11Z,14Z,17Z)); TG(22:2(13Z,16Z)/18:0/22:5(7Z,10Z,13Z,16Z,19Z)); TG(22:2(13Z,16Z)/18:0/22:6(4Z,7Z,10Z,13Z,16Z,19Z)); TG(22:2(13Z,16Z)/18:0/O-18:0); TG(22:2(13Z,16Z)/20:0/22:2(13Z,16Z)); TG(22:2(13Z,16Z)/20:0/22:4(7Z,10Z,13Z,16Z)); TG(22:2(13Z,16Z)/20:0/22:5(4Z,7Z,10Z,13Z,16Z)); TG(22:2(13Z,16Z)/20:0/18:3(9Z,12Z,15Z)); TG(22:2(13Z,16Z)/20:0/18:4(6Z,9Z,12Z,15Z)); TG(22:2(13Z,16Z)/20:0/20:4(8Z,11Z,14Z,17Z)); TG(22:2(13Z,16Z)/20:0/20:5(5Z,8Z,11Z,14Z,17Z)); TG(22:2(13Z,16Z)/20:0/22:5(7Z,10Z,13Z,16Z,19Z)); TG(22:2(13Z,16Z)/20:0/22:6(4Z,7Z,10Z,13Z,16Z,19Z)); TG(22:2(13Z,16Z)/20:0/O-18:0); TG(22:2(13Z,16Z)/22:0/22:2(13Z,16Z)); TG(22:2(13Z,16Z)/22:0/22:4(7Z,10Z,13Z,16Z)); TG(22:2(13Z,16Z)/22:0/22:5(4Z,7Z,10Z,13Z,16Z)); TG(22:2(13Z,16Z)/22:0/18:3(9Z,12Z,15Z)); TG(22:2(13Z,16Z)/22:0/18:4(6Z,9Z,12Z,15Z)); TG(22:2(13Z,16Z)/22:0/20:4(8Z,11Z,14Z,17Z)); TG(22:2(13Z,16Z)/22:0/20:5(5Z,8Z,11Z,14Z,17Z)); TG(22:2(13Z,16Z)/22:0/22:5(7Z,10Z,13Z,16Z,19Z)); TG(22:2(13Z,16Z)/22:0/22:6(4Z,7Z,10Z,13Z,16Z,19Z)); TG(22:2(13Z,16Z)/22:0/O-18:0); TG(22:2(13Z,16Z)/24:0/22:2(13Z,16Z)); TG(22:2(13Z,16Z)/24:0/22:4(7Z,10Z,13Z,16Z)); TG(22:2(13Z,16Z)/24:0/22:5(4Z,7Z,10Z,13Z,16Z)); TG(22:2(13Z,16Z)/24:0/18:3(9Z,12Z,15Z)); TG(22:2(13Z,16Z)/24:0/18:4(6Z,9Z,12Z,15Z)); TG(22:2(13Z,16Z)/24:0/20:4(8Z,11Z,14Z,17Z)); TG(22:2(13Z,16Z)/24:0/20:5(5Z,8Z,11Z,14Z,17Z)); TG(22:2(13Z,16Z)/24:0/22:5(7Z,10Z,13Z,16Z,19Z)); TG(22:2(13Z,16Z)/24:0/22:6(4Z,7Z,10Z,13Z,16Z,19Z)); TG(22:2(13Z,16Z)/24:0/O-18:0); TG(22:2(13Z,16Z)/14:1(9Z)/22:2(13Z,16Z)); TG(22:2(13Z,16Z)/14:1(9Z)/22:4(7Z,10Z,13Z,16Z)); TG(22:2(13Z,16Z)/14:1(9Z)/22:5(4Z,7Z,10Z,13Z,16Z)); TG(22:2(13Z,16Z)/14:1(9Z)/18:3(9Z,12Z,15Z)); TG(22:2(13Z,16Z)/14:1(9Z)/18:4(6Z,9Z,12Z,15Z)); TG(22:2(13Z,16Z)/14:1(9Z)/20:4(8Z,11Z,14Z,17Z)); TG(22:2(13Z,16Z)/14:1(9Z)/20:5(5Z,8Z,11Z,14Z,17Z)); TG(22:2(13Z,16Z)/14:1(9Z)/22:5(7Z,10Z,13Z,16Z,19Z)); TG(22:2(13Z,16Z)/14:1(9Z)/22:6(4Z,7Z,10Z,13Z,16Z,19Z)); TG(22:2(13Z,16Z)/14:1(9Z)/O-18:0); TG(22:2(13Z,16Z)/16:1(9Z)/22:2(13Z,16Z)); TG(22:2(13Z,16Z)/16:1(9Z)/22:4(7Z,10Z,13Z,16Z)); TG(22:2(13Z,16Z)/16:1(9Z)/22:5(4Z,7Z,10Z,13Z,16Z)); TG(22:2(13Z,16Z)/16:1(9Z)/18:3(9Z,12Z,15Z)); TG(22:2(13Z,16Z)/16:1(9Z)/18:4(6Z,9Z,12Z,15Z)); TG(22:2(13Z,16Z)/16:1(9Z)/20:4(8Z,11Z,14Z,17Z)); TG(22:2(13Z,16Z)/16:1(9Z)/20:5(5Z,8Z,11Z,14Z,17Z)); TG(22:2(13Z,16Z)/16:1(9Z)/22:5(7Z,10Z,13Z,16Z,19Z)); TG(22:2(13Z,16Z)/16:1(9Z)/22:6(4Z,7Z,10Z,13Z,16Z,19Z)); TG(22:2(13Z,16Z)/16:1(9Z)/O-18:0); TG(22:2(13Z,16Z)/18:1(11Z)/22:2(13Z,16Z)); TG(22:2(13Z,16Z)/18:1(11Z)/22:4(7Z,10Z,13Z,16Z)); TG(22:2(13Z,16Z)/18:1(11Z)/22:5(4Z,7Z,10Z,13Z,16Z)); TG(22:2(13Z,16Z)/18:1(11Z)/18:3(9Z,12Z,15Z)); TG(22:2(13Z,16Z)/18:1(11Z)/18:4(6Z,9Z,12Z,15Z)); TG(22:2(13Z,16Z)/18:1(11Z)/20:4(8Z,11Z,14Z,17Z)); TG(22:2(13Z,16Z)/18:1(11Z)/20:5(5Z,8Z,11Z,14Z,17Z)); TG(22:2(13Z,16Z)/18:1(11Z)/22:5(7Z,10Z,13Z,16Z,19Z)); TG(22:2(13Z,16Z)/18:1(11Z)/22:6(4Z,7Z,10Z,13Z,16Z,19Z)); TG(22:2(13Z,16Z)/18:1(11Z)/O-18:0); TG(22:2(13Z,16Z)/18:1(9Z)/22:2(13Z,16Z)); TG(22:2(13Z,16Z)/18:1(9Z)/22:4(7Z,10Z,13Z,16Z)); TG(22:2(13Z,16Z)/18:1(9Z)/22:5(4Z,7Z,10Z,13Z,16Z)); TG(22:2(13Z,16Z)/18:1(9Z)/18:3(9Z,12Z,15Z)); TG(22:2(13Z,16Z)/18:1(9Z)/18:4(6Z,9Z,12Z,15Z)); TG(22:2(13Z,16Z)/18:1(9Z)/20:4(8Z,11Z,14Z,17Z)); TG(22:2(13Z,16Z)/18:1(9Z)/20:5(5Z,8Z,11Z,14Z,17Z)); TG(22:2(13Z,16Z)/18:1(9Z)/22:5(7Z,10Z,13Z,16Z,19Z)); TG(22:2(13Z,16Z)/18:1(9Z)/22:6(4Z,7Z,10Z,13Z,16Z,19Z)); TG(22:2(13Z,16Z)/18:1(9Z)/O-18:0); TG(22:2(13Z,16Z)/20:1(11Z)/22:2(13Z,16Z)); TG(22:2(13Z,16Z)/20:1(11Z)/22:4(7Z,10Z,13Z,16Z)); TG(22:2(13Z,16Z)/20:1(11Z)/22:5(4Z,7Z,10Z,13Z,16Z)); TG(22:2(13Z,16Z)/20:1(11Z)/18:3(9Z,12Z,15Z)); TG(22:2(13Z,16Z)/20:1(11Z)/18:4(6Z,9Z,12Z,15Z)); TG(22:2(13Z,16Z)/20:1(11Z)/20:4(8Z,11Z,14Z,17Z)); TG(22:2(13Z,16Z)/20:1(11Z)/20:5(5Z,8Z,11Z,14Z,17Z)); TG(22:2(13Z,16Z)/20:1(11Z)/22:5(7Z,10Z,13Z,16Z,19Z)); TG(22:2(13Z,16Z)/20:1(11Z)/22:6(4Z,7Z,10Z,13Z,16Z,19Z)); TG(22:2(13Z,16Z)/20:1(11Z)/O-18:0); TG(22:2(13Z,16Z)/20:3(5Z,8Z,11Z)/22:2(13Z,16Z)); TG(22:2(13Z,16Z)/20:3(5Z,8Z,11Z)/22:4(7Z,10Z,13Z,16Z)); TG(22:2(13Z,16Z)/20:3(5Z,8Z,11Z)/22:5(4Z,7Z,10Z,13Z,16Z)); TG(22:2(13Z,16Z)/20:3(5Z,8Z,11Z)/18:3(9Z,12Z,15Z)); TG(22:2(13Z,16Z)/20:3(5Z,8Z,11Z)/18:4(6Z,9Z,12Z,15Z)); TG(22:2(13Z,16Z)/20:3(5Z,8Z,11Z)/20:4(8Z,11Z,14Z,17Z)); TG(22:2(13Z,16Z)/20:3(5Z,8Z,11Z)/20:5(5Z,8Z,11Z,14Z,17Z)); TG(22:2(13Z,16Z)/20:3(5Z,8Z,11Z)/22:5(7Z,10Z,13Z,16Z,19Z)); TG(22:2(13Z,16Z)/20:3(5Z,8Z,11Z)/22:6(4Z,7Z,10Z,13Z,16Z,19Z)); TG(22:2(13Z,16Z)/20:3(5Z,8Z,11Z)/O-18:0); TG(22:2(13Z,16Z)/22:1(13Z)/22:2(13Z,16Z)); TG(22:2(13Z,16Z)/22:1(13Z)/22:4(7Z,10Z,13Z,16Z)); TG(22:2(13Z,16Z)/22:1(13Z)/22:5(4Z,7Z,10Z,13Z,16Z)); TG(22:2(13Z,16Z)/22:1(13Z)/18:3(9Z,12Z,15Z)); TG(22:2(13Z,16Z)/22:1(13Z)/18:4(6Z,9Z,12Z,15Z)); TG(22:2(13Z,16Z)/22:1(13Z)/20:4(8Z,11Z,14Z,17Z)); TG(22:2(13Z,16Z)/22:1(13Z)/20:5(5Z,8Z,11Z,14Z,17Z)); TG(22:2(13Z,16Z)/22:1(13Z)/22:5(7Z,10Z,13Z,16Z,19Z)); TG(22:2(13Z,16Z)/22:1(13Z)/22:6(4Z,7Z,10Z,13Z,16Z,19Z)); TG(22:2(13Z,16Z)/22:1(13Z)/O-18:0); TG(22:2(13Z,16Z)/24:1(15Z)/22:2(13Z,16Z)); TG(22:2(13Z,16Z)/24:1(15Z)/22:4(7Z,10Z,13Z,16Z)); TG(22:2(13Z,16Z)/24:1(15Z)/22:5(4Z,7Z,10Z,13Z,16Z)); TG(22:2(13Z,16Z)/24:1(15Z)/18:3(9Z,12Z,15Z)); TG(22:2(13Z,16Z)/24:1(15Z)/18:4(6Z,9Z,12Z,15Z)); TG(22:2(13Z,16Z)/24:1(15Z)/20:4(8Z,11Z,14Z,17Z)); TG(22:2(13Z,16Z)/24:1(15Z)/20:5(5Z,8Z,11Z,14Z,17Z)); TG(22:2(13Z,16Z)/24:1(15Z)/22:5(7Z,10Z,13Z,16Z,19Z)); TG(22:2(13Z,16Z)/24:1(15Z)/22:6(4Z,7Z,10Z,13Z,16Z,19Z)); TG(22:2(13Z,16Z)/24:1(15Z)/O-18:0); TG(22:2(13Z,16Z)/18:2(9Z,12Z)/22:2(13Z,16Z)); TG(22:2(13Z,16Z)/18:2(9Z,12Z)/22:4(7Z,10Z,13Z,16Z)); TG(22:2(13Z,16Z)/18:2(9Z,12Z)/22:5(4Z,7Z,10Z,13Z,16Z)); TG(22:2(13Z,16Z)/18:2(9Z,12Z)/18:3(9Z,12Z,15Z)); TG(22:2(13Z,16Z)/18:2(9Z,12Z)/18:4(6Z,9Z,12Z,15Z)); TG(22:2(13Z,16Z)/18:2(9Z,12Z)/20:4(8Z,11Z,14Z,17Z)); TG(22:2(13Z,16Z)/18:2(9Z,12Z)/20:5(5Z,8Z,11Z,14Z,17Z)); TG(22:2(13Z,16Z)/18:2(9Z,12Z)/22:5(7Z,10Z,13Z,16Z,19Z)); TG(22:2(13Z,16Z)/18:2(9Z,12Z)/22:6(4Z,7Z,10Z,13Z,16Z,19Z)); TG(22:2(13Z,16Z)/18:2(9Z,12Z)/O-18:0); TG(22:2(13Z,16Z)/18:3(6Z,9Z,12Z)/22:2(13Z,16Z)); TG(22:2(13Z,16Z)/18:3(6Z,9Z,12Z)/22:4(7Z,10Z,13Z,16Z)); TG(22:2(13Z,16Z)/18:3(6Z,9Z,12Z)/22:5(4Z,7Z,10Z,13Z,16Z)); TG(22:2(13Z,16Z)/18:3(6Z,9Z,12Z)/18:3(9Z,12Z,15Z)); TG(22:2(13Z,16Z)/18:3(6Z,9Z,12Z)/18:4(6Z,9Z,12Z,15Z)); TG(22:2(13Z,16Z)/18:3(6Z,9Z,12Z)/20:4(8Z,11Z,14Z,17Z)); TG(22:2(13Z,16Z)/18:3(6Z,9Z,12Z)/20:5(5Z,8Z,11Z,14Z,17Z)); TG(22:2(13Z,16Z)/18:3(6Z,9Z,12Z)/22:5(7Z,10Z,13Z,16Z,19Z)); TG(22:2(13Z,16Z)/18:3(6Z,9Z,12Z)/22:6(4Z,7Z,10Z,13Z,16Z,19Z)); TG(22:2(13Z,16Z)/18:3(6Z,9Z,12Z)/O-18:0); TG(22:2(13Z,16Z)/20:2n6/22:2(13Z,16Z)); TG(22:2(13Z,16Z)/20:2n6/22:4(7Z,10Z,13Z,16Z)); TG(22:2(13Z,16Z)/20:2n6/22:5(4Z,7Z,10Z,13Z,16Z)); TG(22:2(13Z,16Z)/20:2n6/18:3(9Z,12Z,15Z)); TG(22:2(13Z,16Z)/20:2n6/18:4(6Z,9Z,12Z,15Z)); TG(22:2(13Z,16Z)/20:2n6/20:4(8Z,11Z,14Z,17Z)); TG(22:2(13Z,16Z)/20:2n6/20:5(5Z,8Z,11Z,14Z,17Z)); TG(22:2(13Z,16Z)/20:2n6/22:5(7Z,10Z,13Z,16Z,19Z)); TG(22:2(13Z,16Z)/20:2n6/22:6(4Z,7Z,10Z,13Z,16Z,19Z)); TG(22:2(13Z,16Z)/20:2n6/O-18:0); TG(22:2(13Z,16Z)/20:3n6/22:2(13Z,16Z)); TG(22:2(13Z,16Z)/20:3n6/22:4(7Z,10Z,13Z,16Z)); TG(22:2(13Z,16Z)/20:3n6/22:5(4Z,7Z,10Z,13Z,16Z)); TG(22:2(13Z,16Z)/20:3n6/18:3(9Z,12Z,15Z)); TG(22:2(13Z,16Z)/20:3n6/18:4(6Z,9Z,12Z,15Z)); TG(22:2(13Z,16Z)/20:3n6/20:4(8Z,11Z,14Z,17Z)); TG(22:2(13Z,16Z)/20:3n6/20:5(5Z,8Z,11Z,14Z,17Z)); TG(22:2(13Z,16Z)/20:3n6/22:5(7Z,10Z,13Z,16Z,19Z)); TG(22:2(13Z,16Z)/20:3n6/22:6(4Z,7Z,10Z,13Z,16Z,19Z)); TG(22:2(13Z,16Z)/20:3n6/O-18:0); TG(22:2(13Z,16Z)/20:4(5Z,8Z,11Z,14Z)/22:2(13Z,16Z)); TG(22:2(13Z,16Z)/20:4(5Z,8Z,11Z,14Z)/22:4(7Z,10Z,13Z,16Z)); TG(22:2(13Z,16Z)/20:4(5Z,8Z,11Z,14Z)/22:5(4Z,7Z,10Z,13Z,16Z)); TG(22:2(13Z,16Z)/20:4(5Z,8Z,11Z,14Z)/18:3(9Z,12Z,15Z)); TG(22:2(13Z,16Z)/20:4(5Z,8Z,11Z,14Z)/18:4(6Z,9Z,12Z,15Z)); TG(22:2(13Z,16Z)/20:4(5Z,8Z,11Z,14Z)/20:4(8Z,11Z,14Z,17Z)); TG(22:2(13Z,16Z)/20:4(5Z,8Z,11Z,14Z)/20:5(5Z,8Z,11Z,14Z,17Z)); TG(22:2(13Z,16Z)/20:4(5Z,8Z,11Z,14Z)/22:5(7Z,10Z,13Z,16Z,19Z))